Lysine biosynthesis - Lactococcus lactis subsp. lactis KF147
KEGG pathway llk00300
Organism: Lactococcus lactis subsp. lactis KF147 (Prokaryotes > Bacteria > Bacilli > Lactococcus)
The steps and any description are KEGG's general ones. This genome's genes are matched to them by orthology.
Class: Metabolism > Amino acid metabolism

[Lysine biosynthesis, acetyl-DAP pathway, aspartate => lysine (module M00525, partly present)]
1. L-Aspartate => 4-Phospho-L-aspartate. ATP + L-Aspartate <=> ADP + 4-Phospho-L-aspartate (R00480, EC 2.7.2.4). Catalysed by aspartate kinase: thrA (LLKF_0760).
2. 4-Phospho-L-aspartate => L-Aspartate 4-semialdehyde. L-Aspartate 4-semialdehyde + Orthophosphate + NADP+ <=> 4-Phospho-L-aspartate + NADPH + H+ (R02291, EC 1.2.1.11). Catalysed by aspartate-semialdehyde dehydrogenase: asd (LLKF_1775).
3. L-Aspartate 4-semialdehyde => (2S,4S)-4-Hydroxy-2,3,4,5-tetrahydrodipicolinate. L-Aspartate 4-semialdehyde + Pyruvate <=> (2S,4S)-4-Hydroxy-2,3,4,5-tetrahydrodipicolinate + H2O (R10147, EC 4.3.3.7). Catalysed by 4-hydroxy-tetrahydrodipicolinate synthase: LLKF_1279, dapA (LLKF_1772).
4. (2S,4S)-4-Hydroxy-2,3,4,5-tetrahydrodipicolinate => 2,3,4,5-Tetrahydrodipicolinate. 2,3,4,5-Tetrahydrodipicolinate + NAD+ + H2O <=> (2S,4S)-4-Hydroxy-2,3,4,5-tetrahydrodipicolinate + NADH + H+ (R04198, EC 1.17.1.8). Catalysed by 4-hydroxy-tetrahydrodipicolinate reductase: dapB (LLKF_1685). Alternatively: 2,3,4,5-Tetrahydrodipicolinate + NADP+ + H2O <=> (2S,4S)-4-Hydroxy-2,3,4,5-tetrahydrodipicolinate + NADPH + H+ (R04199, EC 1.17.1.8). Catalysed by 4-hydroxy-tetrahydrodipicolinate reductase: dapB.
5. 2,3,4,5-Tetrahydrodipicolinate => N-Acetyl-L-2-amino-6-oxopimelate. Reaction R04364. No gene is listed for this step.
6. N-Acetyl-L-2-amino-6-oxopimelate => N6-Acetyl-LL-2,6-diaminoheptanedioate. N6-Acetyl-LL-2,6-diaminoheptanedioate + 2-Oxoglutarate <=> N-Acetyl-L-2-amino-6-oxopimelate + L-Glutamate (R04467, EC 2.6.1.-). Catalysed by aminotransferase: araT (LLKF_0032).
7. N6-Acetyl-LL-2,6-diaminoheptanedioate <=> LL-2,6-Diaminoheptanedioate. N6-Acetyl-LL-2,6-diaminoheptanedioate + H2O <=> Acetate + LL-2,6-Diaminoheptanedioate (R02733, EC 3.5.1.47). Catalysed by N-acetyldiaminopimelate deacetylase: yciA (LLKF_0331).
8. LL-2,6-Diaminoheptanedioate <=> meso-2,6-Diaminoheptanedioate. Reaction R02735. No gene is listed for this step.
9. meso-2,6-Diaminoheptanedioate => L-Lysine. meso-2,6-Diaminoheptanedioate <=> L-Lysine + CO2 (R00451, EC 4.1.1.20). Catalysed by diaminopimelate decarboxylase: lysA (LLKF_1350).

[Lysine biosynthesis, succinyl-DAP pathway, aspartate => lysine (module M00016, partly present)]
1. L-Aspartate => 4-Phospho-L-aspartate. Reaction R00480 (thrA), as in step 1 of module M00525.
2. 4-Phospho-L-aspartate => L-Aspartate 4-semialdehyde. Reaction R02291 (asd), as in step 2 of module M00525.
3. L-Aspartate 4-semialdehyde => (2S,4S)-4-Hydroxy-2,3,4,5-tetrahydrodipicolinate. Reaction R10147 (LLKF_1279, dapA), as in step 3 of module M00525.
4. (2S,4S)-4-Hydroxy-2,3,4,5-tetrahydrodipicolinate => 2,3,4,5-Tetrahydrodipicolinate. Reaction R04198 (dapB), as in step 4 of module M00525. Alternatively: Reaction R04199 (dapB), as in step 4 of module M00525.
5. 2,3,4,5-Tetrahydrodipicolinate => N-Succinyl-2-L-amino-6-oxoheptanedioate. Succinyl-CoA + 2,3,4,5-Tetrahydrodipicolinate + H2O <=> CoA + N-Succinyl-2-L-amino-6-oxoheptanedioate (R04365, EC 2.3.1.117). Catalysed by 2,3,4,5-tetrahydropyridine-2,6-dicarboxylate N-succinyltransferase: ychH (LLKF_0330).
6. N-Succinyl-2-L-amino-6-oxoheptanedioate <=> N-Succinyl-LL-2,6-diaminoheptanedioate. N-Succinyl-LL-2,6-diaminoheptanedioate + 2-Oxoglutarate <=> N-Succinyl-2-L-amino-6-oxoheptanedioate + L-Glutamate (R04475, EC 2.6.1.17). Catalysed by acetylornithine/N-succinyldiaminopimelate aminotransferase: argD (LLKF_0819).
7. N-Succinyl-LL-2,6-diaminoheptanedioate => LL-2,6-Diaminoheptanedioate. Reaction R02734. No gene is listed for this step.
8. LL-2,6-Diaminoheptanedioate <=> meso-2,6-Diaminoheptanedioate. Reaction R02735. No gene is listed for this step.
9. meso-2,6-Diaminoheptanedioate => L-Lysine. Reaction R00451 (lysA), as in step 9 of module M00525.

[Further reactions]
  UDP-N-acetylmuramoyl-L-alanyl-gamma-D-glutamyl-meso-2,6-diaminopimelate => UDP-N-acetylmuramoyl-L-alanyl-D-glutamyl-6-carboxy-L-lysyl-D-alanyl-D-alanine. ATP + UDP-N-acetylmuramoyl-L-alanyl-gamma-D-glutamyl-meso-2,6-diaminopimelate + D-Alanyl-D-alanine <=> ADP + Orthophosphate + UDP-N-acetylmuramoyl-L-alanyl-D-glutamyl-6-carboxy-L-lysyl-D-alanyl-D-alanine (R04617, EC 6.3.2.10). Catalysed by UDP-N-acetylmuramoyl-tripeptide--D-alanyl-D-alanine ligase: murF (LLKF_0397).
  L-Homoserine <=> L-Aspartate 4-semialdehyde. L-Homoserine + NAD+ <=> L-Aspartate 4-semialdehyde + NADH + H+ (R01773, EC 1.1.1.3). Catalysed by homoserine dehydrogenase: hom (LLKF_1185).
  L-Homoserine <=> L-Aspartate 4-semialdehyde. L-Homoserine + NADP+ <=> L-Aspartate 4-semialdehyde + NADPH + H+ (R01775, EC 1.1.1.3). Catalysed by homoserine dehydrogenase: hom.
